Clostridium difficile 630 (csbl/Jenior_CdifficileGENRE_2021): Lysine biosynthesis
Organism: Clostridioides difficile 630
6 reactions and 4 genes.
The model file names no subsystems; reactions are grouped by the subsystem or pathway that their identifiers have in BiGG, VMH, KEGG or MetaCyc, so a group may be only a fragment of its pathway.

1. Acetyl-CoA:L-2,3,4,5-tetrahydrodipicolinate N2-acetyltransferase, EC 2.3.1.89
   H2O + Acetyl-CoA + tetrahydrodipicolinate ⇌ CoA + L-2-Acetamido-6-oxopimelate  (cytosol)
   Genes: 272563_._8_._peg_._3380

2. LL-2,6-Diaminoheptanedioate 2-epimerase, EC 5.1.1.7
   LL-2,6-Diaminopimelate ⇌ meso-2,6-Diaminopimelate  (cytosol)
   Genes: 272563_._8_._peg_._2715

3. meso-2,6-diaminoheptanedioate carboxy-lyase (L-lysine-forming), EC 4.1.1.20
   H+ + meso-2,6-Diaminopimelate → CO2 + L-Lysine  (cytosol)
   Genes: 272563_._8_._peg_._1897 or 272563_._8_._peg_._2160

4. UDP-N-acetylmuramoyl-L-alanyl-D-glutamate:(L)-meso-2,6-diaminoheptanedioate gamma-ligase (ADP-forming), EC 6.3.2.13
   ATP + meso-2,6-Diaminopimelate + UDP-N-acetylmuramoyl-L-alanyl-D-glutamate → ADP + Phosphate + H+ + UDP-N-acetylmuramoyl-L-alanyl-D-gamma-glutamyl-meso-2-6-diaminopimelate  (cytosol)

5. UDP-N-acetylmuramoyl-L-alanyl-D-glutamyl-meso-2,6-diaminoheptanedioate:D-alanyl-D-alanine ligase(ADP-forming), EC 6.3.2.10, 6.3.2.15
   ATP + Ala-Ala + UDP-N-acetylmuramoyl-L-alanyl-D-gamma-glutamyl-meso-2-6-diaminopimelate ⇌ ADP + Phosphate + H+ + UDP-N-acetylmuramoyl-L-alanyl-D-glutamyl-6-carboxy-L-lysyl-D-alanyl- D-alanine  (cytosol)

6. 2,3,4,5-Tetrahydrodipicolinate:NAD+ oxidoreductase, EC 1.3.1.26
   NAD + tetrahydrodipicolinate ⇌ NADH + H+ + Dihydrodipicolinate  (cytosol)